Pathway: Metabolic pathways - Cyanobium gracile (part 1 of 6)
KEGG pathway cgc01100
Organism: Cyanobium gracile (Prokaryotes > Bacteria > Cyanobacteriota > Cyanobium)
Projected from a reference pathway through KEGG orthologs, so not all of it need apply to this organism.
Class: Pathway map

## Fatty acid biosynthesis, elongation (module M00083, complete in this genome)
1. Acetyl-[acyl-carrier protein] + Malonyl-[acyl-carrier protein] <=> Acetoacetyl-[acp]. Acetyl-[acyl-carrier protein] + Malonyl-[acyl-carrier protein] <=> Acetoacetyl-[acp] + CO2 + Acyl-carrier protein (R04355, EC 2.3.1.179). Catalysed by 3-oxoacyl-[acyl-carrier-protein] synthase II: Cyagr_2184.
2. Acetoacetyl-[acp] <=> (3R)-3-Hydroxybutanoyl-[acyl-carrier protein]. (3R)-3-Hydroxybutanoyl-[acyl-carrier protein] + NADP+ <=> Acetoacetyl-[acp] + NADPH + H+ (R04533, EC 1.1.1.100). Catalysed by 3-oxoacyl-[acyl-carrier protein] reductase: Cyagr_3231.
3. (3R)-3-Hydroxybutanoyl-[acyl-carrier protein] <=> But-2-enoyl-[acyl-carrier protein]. (3R)-3-Hydroxybutanoyl-[acyl-carrier protein] <=> But-2-enoyl-[acyl-carrier protein] + H2O (R04428, EC 4.2.1.59). Catalysed by 3-hydroxyacyl-[acyl-carrier-protein] dehydratase: Cyagr_3115.
4. But-2-enoyl-[acyl-carrier protein] <=> Butyryl-[acp]. Butyryl-[acp] + NAD+ <=> But-2-enoyl-[acyl-carrier protein] + NADH + H+ (R04429, EC 1.3.1.9). Catalysed by enoyl-[acyl-carrier protein] reductase I: Cyagr_2116. Alternatively: Butyryl-[acp] + NADP+ <=> But-2-enoyl-[acyl-carrier protein] + NADPH + H+ (R04430, EC 1.3.1.10). Catalysed by enoyl-[acyl-carrier protein] reductase I: Cyagr_2116.
5. Butyryl-[acp] + Malonyl-[acyl-carrier protein] <=> 3-Oxohexanoyl-[acp]. Butyryl-[acp] + Malonyl-[acyl-carrier protein] <=> 3-Oxohexanoyl-[acp] + CO2 + Acyl-carrier protein (R04952, EC 2.3.1.179). Catalysed by 3-oxoacyl-[acyl-carrier-protein] synthase II: Cyagr_2184.
6. 3-Oxohexanoyl-[acp] <=> (3R)-3-Hydroxyhexanoyl-[acyl-carrier protein]. (3R)-3-Hydroxyhexanoyl-[acyl-carrier protein] + NADP+ <=> 3-Oxohexanoyl-[acp] + NADPH + H+ (R04953, EC 1.1.1.100). Catalysed by 3-oxoacyl-[acyl-carrier protein] reductase: Cyagr_3231.
7. (3R)-3-Hydroxyhexanoyl-[acyl-carrier protein] <=> trans-Hex-2-enoyl-[acp]. (3R)-3-Hydroxyhexanoyl-[acyl-carrier protein] <=> trans-Hex-2-enoyl-[acp] + H2O (R04954, EC 4.2.1.59). Catalysed by 3-hydroxyacyl-[acyl-carrier-protein] dehydratase: Cyagr_3115.
8. trans-Hex-2-enoyl-[acp] <=> Hexanoyl-[acp]. Hexanoyl-[acp] + NAD+ <=> trans-Hex-2-enoyl-[acp] + NADH + H+ (R04955, EC 1.3.1.9). Catalysed by enoyl-[acyl-carrier protein] reductase I: Cyagr_2116. Alternatively: Hexanoyl-[acp] + NADP+ <=> trans-Hex-2-enoyl-[acp] + NADPH + H+ (R04956, EC 1.3.1.10). Catalysed by enoyl-[acyl-carrier protein] reductase I: Cyagr_2116.
9. Hexanoyl-[acp] + Malonyl-[acyl-carrier protein] <=> 3-Oxooctanoyl-[acp]. Hexanoyl-[acp] + Malonyl-[acyl-carrier protein] <=> 3-Oxooctanoyl-[acp] + CO2 + Acyl-carrier protein (R04957, EC 2.3.1.179). Catalysed by 3-oxoacyl-[acyl-carrier-protein] synthase II: Cyagr_2184.
10. 3-Oxooctanoyl-[acp] <=> (3R)-3-Hydroxyoctanoyl-[acyl-carrier protein]. (3R)-3-Hydroxyoctanoyl-[acyl-carrier protein] + NADP+ <=> 3-Oxooctanoyl-[acp] + NADPH + H+ (R04536, EC 1.1.1.100). Catalysed by 3-oxoacyl-[acyl-carrier protein] reductase: Cyagr_3231.
11. (3R)-3-Hydroxyoctanoyl-[acyl-carrier protein] <=> trans-Oct-2-enoyl-[acp]. (3R)-3-Hydroxyoctanoyl-[acyl-carrier protein] <=> trans-Oct-2-enoyl-[acp] + H2O (R04537, EC 4.2.1.59). Catalysed by 3-hydroxyacyl-[acyl-carrier-protein] dehydratase: Cyagr_3115.
12. trans-Oct-2-enoyl-[acp] <=> Octanoyl-[acp]. Octanoyl-[acp] + NAD+ <=> trans-Oct-2-enoyl-[acp] + NADH + H+ (R04958, EC 1.3.1.9). Catalysed by enoyl-[acyl-carrier protein] reductase I: Cyagr_2116. Alternatively: Octanoyl-[acp] + NADP+ <=> trans-Oct-2-enoyl-[acp] + NADPH + H+ (R04959, EC 1.3.1.10). Catalysed by enoyl-[acyl-carrier protein] reductase I: Cyagr_2116.
13. Octanoyl-[acp] + Malonyl-[acyl-carrier protein] <=> 3-Oxodecanoyl-[acp]. Octanoyl-[acp] + Malonyl-[acyl-carrier protein] <=> 3-Oxodecanoyl-[acp] + CO2 + Acyl-carrier protein (R04960, EC 2.3.1.179). Catalysed by 3-oxoacyl-[acyl-carrier-protein] synthase II: Cyagr_2184.
14. 3-Oxodecanoyl-[acp] <=> (3R)-3-Hydroxydecanoyl-[acyl-carrier protein]. (3R)-3-Hydroxydecanoyl-[acyl-carrier protein] + NADP+ <=> 3-Oxodecanoyl-[acp] + NADPH (R04534, EC 1.1.1.100). Catalysed by 3-oxoacyl-[acyl-carrier protein] reductase: Cyagr_3231.
15. (3R)-3-Hydroxydecanoyl-[acyl-carrier protein] <=> trans-Dec-2-enoyl-[acp]. (3R)-3-Hydroxydecanoyl-[acyl-carrier protein] <=> trans-Dec-2-enoyl-[acp] + H2O (R04535, EC 4.2.1.59). Catalysed by 3-hydroxyacyl-[acyl-carrier-protein] dehydratase: Cyagr_3115.
16. trans-Dec-2-enoyl-[acp] <=> Decanoyl-[acp]. Decanoyl-[acp] + NAD+ <=> trans-Dec-2-enoyl-[acp] + NADH + H+ (R04961, EC 1.3.1.9). Catalysed by enoyl-[acyl-carrier protein] reductase I: Cyagr_2116. Alternatively: Decanoyl-[acp] + NADP+ <=> trans-Dec-2-enoyl-[acp] + NADPH + H+ (R04962, EC 1.3.1.10). Catalysed by enoyl-[acyl-carrier protein] reductase I: Cyagr_2116.
17. Decanoyl-[acp] + Malonyl-[acyl-carrier protein] <=> 3-Oxododecanoyl-[acp]. Decanoyl-[acp] + Malonyl-[acyl-carrier protein] <=> 3-Oxododecanoyl-[acp] + CO2 + Acyl-carrier protein (R04963, EC 2.3.1.179). Catalysed by 3-oxoacyl-[acyl-carrier-protein] synthase II: Cyagr_2184.
18. 3-Oxododecanoyl-[acp] <=> (3R)-3-Hydroxydodecanoyl-[acyl-carrier protein]. (3R)-3-Hydroxydodecanoyl-[acyl-carrier protein] + NADP+ <=> 3-Oxododecanoyl-[acp] + NADPH + H+ (R04964, EC 1.1.1.100). Catalysed by 3-oxoacyl-[acyl-carrier protein] reductase: Cyagr_3231.
19. (3R)-3-Hydroxydodecanoyl-[acyl-carrier protein] <=> trans-Dodec-2-enoyl-[acp]. (3R)-3-Hydroxydodecanoyl-[acyl-carrier protein] <=> trans-Dodec-2-enoyl-[acp] + H2O (R04965, EC 4.2.1.59). Catalysed by 3-hydroxyacyl-[acyl-carrier-protein] dehydratase: Cyagr_3115.
20. trans-Dodec-2-enoyl-[acp] <=> Dodecanoyl-[acyl-carrier protein]. Dodecanoyl-[acyl-carrier protein] + NAD+ <=> trans-Dodec-2-enoyl-[acp] + NADH + H+ (R04724, EC 1.3.1.9). Catalysed by enoyl-[acyl-carrier protein] reductase I: Cyagr_2116. Alternatively: Dodecanoyl-[acyl-carrier protein] + NADP+ <=> trans-Dodec-2-enoyl-[acp] + NADPH + H+ (R04725, EC 1.3.1.10). Catalysed by enoyl-[acyl-carrier protein] reductase I: Cyagr_2116.
21. Dodecanoyl-[acyl-carrier protein] + Malonyl-[acyl-carrier protein] <=> 3-Oxotetradecanoyl-[acp]. Dodecanoyl-[acyl-carrier protein] + Malonyl-[acyl-carrier protein] <=> 3-Oxotetradecanoyl-[acp] + CO2 + Acyl-carrier protein (R04726, EC 2.3.1.179). Catalysed by 3-oxoacyl-[acyl-carrier-protein] synthase II: Cyagr_2184.
22. 3-Oxotetradecanoyl-[acp] <=> (3R)-3-Hydroxytetradecanoyl-[acyl-carrier protein]. (3R)-3-Hydroxytetradecanoyl-[acyl-carrier protein] + NADP+ <=> 3-Oxotetradecanoyl-[acp] + NADPH + H+ (R04566, EC 1.1.1.100). Catalysed by 3-oxoacyl-[acyl-carrier protein] reductase: Cyagr_3231.
23. (3R)-3-Hydroxytetradecanoyl-[acyl-carrier protein] <=> trans-Tetradec-2-enoyl-[acp]. (3R)-3-Hydroxytetradecanoyl-[acyl-carrier protein] <=> trans-Tetradec-2-enoyl-[acp] + H2O (R04568, EC 4.2.1.59). Catalysed by 3-hydroxyacyl-[acyl-carrier-protein] dehydratase: Cyagr_3115.
24. trans-Tetradec-2-enoyl-[acp] <=> Tetradecanoyl-[acp]. Tetradecanoyl-[acp] + NAD+ <=> trans-Tetradec-2-enoyl-[acp] + NADH + H+ (R04966, EC 1.3.1.9). Catalysed by enoyl-[acyl-carrier protein] reductase I: Cyagr_2116. Alternatively: Tetradecanoyl-[acp] + NADP+ <=> trans-Tetradec-2-enoyl-[acp] + NADPH + H+ (R04967, EC 1.3.1.10). Catalysed by enoyl-[acyl-carrier protein] reductase I: Cyagr_2116.
25. Tetradecanoyl-[acp] + Malonyl-[acyl-carrier protein] <=> 3-Oxohexadecanoyl-[acp]. Tetradecanoyl-[acp] + Malonyl-[acyl-carrier protein] <=> 3-Oxohexadecanoyl-[acp] + CO2 + Acyl-carrier protein (R04968, EC 2.3.1.179). Catalysed by 3-oxoacyl-[acyl-carrier-protein] synthase II: Cyagr_2184.
26. 3-Oxohexadecanoyl-[acp] <=> (3R)-3-Hydroxypalmitoyl-[acyl-carrier protein]. (3R)-3-Hydroxypalmitoyl-[acyl-carrier protein] + NADP+ <=> 3-Oxohexadecanoyl-[acp] + NADPH + H+ (R04543, EC 1.1.1.100). Catalysed by 3-oxoacyl-[acyl-carrier protein] reductase: Cyagr_3231.
27. (3R)-3-Hydroxypalmitoyl-[acyl-carrier protein] <=> trans-Hexadec-2-enoyl-[acp]. (3R)-3-Hydroxypalmitoyl-[acyl-carrier protein] <=> trans-Hexadec-2-enoyl-[acp] + H2O (R04544, EC 4.2.1.59). Catalysed by 3-hydroxyacyl-[acyl-carrier-protein] dehydratase: Cyagr_3115.
28. trans-Hexadec-2-enoyl-[acp] <=> Hexadecanoyl-[acp]. Hexadecanoyl-[acp] + NAD+ <=> trans-Hexadec-2-enoyl-[acp] + NADH + H+ (R04969, EC 1.3.1.9). Catalysed by enoyl-[acyl-carrier protein] reductase I: Cyagr_2116. Alternatively: Hexadecanoyl-[acp] + NADP+ <=> trans-Hexadec-2-enoyl-[acp] + NADPH + H+ (R04970, EC 1.3.1.10). Catalysed by enoyl-[acyl-carrier protein] reductase I: Cyagr_2116.

## Reductive pentose phosphate cycle (Calvin cycle) (module M00165, complete in this genome)
1. CO2 + D-Ribulose 1,5-bisphosphate <=> 3-Phospho-D-glycerate. D-Ribulose 1,5-bisphosphate + CO2 + H2O <=> 2 3-Phospho-D-glycerate (R00024, EC 4.1.1.39). Catalysed by ribulose-bisphosphate carboxylase large chain: Cyagr_0014; ribulose-bisphosphate carboxylase small chain: Cyagr_0013.
2. 3-Phospho-D-glycerate <=> 3-Phospho-D-glyceroyl phosphate. ATP + 3-Phospho-D-glycerate <=> ADP + 3-Phospho-D-glyceroyl phosphate (R01512, EC 2.7.2.3). Catalysed by phosphoglycerate kinase: Cyagr_2775.
3. 3-Phospho-D-glyceroyl phosphate <=> D-Glyceraldehyde 3-phosphate. D-Glyceraldehyde 3-phosphate + Orthophosphate + NAD+ <=> 3-Phospho-D-glyceroyl phosphate + NADH + H+ (R01061, EC 1.2.1.12, 1.2.1.59). Catalysed by glyceraldehyde 3-phosphate dehydrogenase (phosphorylating): Cyagr_0696; glyceraldehyde-3-phosphate dehydrogenase (NAD(P)+) (phosphorylating): Cyagr_2332. Alternatively: D-Glyceraldehyde 3-phosphate + Orthophosphate + NADP+ <=> 3-Phospho-D-glyceroyl phosphate + NADPH + H+ (R01063, EC 1.2.1.59). Catalysed by glyceraldehyde-3-phosphate dehydrogenase (NAD(P)+) (phosphorylating): Cyagr_2332.
4. D-Glyceraldehyde 3-phosphate <=> Glycerone phosphate (R01015, EC 5.3.1.1). Catalysed by triosephosphate isomerase (TIM): Cyagr_0813.
5. D-Glyceraldehyde 3-phosphate + Glycerone phosphate <=> D-Fructose 1,6-bisphosphate. D-Fructose 1,6-bisphosphate <=> Glycerone phosphate + D-Glyceraldehyde 3-phosphate (R01068, EC 4.1.2.13). Catalysed by fructose-bisphosphate aldolase, class I: Cyagr_0655; fructose-bisphosphate aldolase, class II: Cyagr_0725.
6. D-Fructose 1,6-bisphosphate <=> D-Fructose 6-phosphate. D-Fructose 1,6-bisphosphate + H2O <=> D-Fructose 6-phosphate + Orthophosphate (R00762, EC 3.1.3.11). Catalysed by fructose-1,6-bisphosphatase II / sedoheptulose-1,7-bisphosphatase: Cyagr_0516.
7. D-Fructose 6-phosphate + D-Glyceraldehyde 3-phosphate <=> D-Erythrose 4-phosphate + D-Xylulose 5-phosphate (R01067, EC 2.2.1.1). Catalysed by transketolase: Cyagr_2185.
8. D-Erythrose 4-phosphate + Glycerone phosphate <=> Sedoheptulose 1,7-bisphosphate. Sedoheptulose 1,7-bisphosphate <=> Glycerone phosphate + D-Erythrose 4-phosphate (R01829, EC 4.1.2.13). Catalysed by fructose-bisphosphate aldolase, class I: Cyagr_0655; fructose-bisphosphate aldolase, class II: Cyagr_0725.
9. From the product of step 7: D-Erythrose 4-phosphate + D-Fructose 6-phosphate <=> Sedoheptulose 7-phosphate + D-Glyceraldehyde 3-phosphate. Sedoheptulose 7-phosphate + D-Glyceraldehyde 3-phosphate <=> D-Erythrose 4-phosphate + D-Fructose 6-phosphate (R08575, EC 2.2.1.2). Catalysed by transaldolase: Cyagr_0059, Cyagr_3165.
10. From the product of step 8: Sedoheptulose 1,7-bisphosphate <=> Sedoheptulose 7-phosphate. Sedoheptulose 1,7-bisphosphate + H2O <=> Sedoheptulose 7-phosphate + Orthophosphate (R01845, EC 3.1.3.11, 3.1.3.37). Catalysed by fructose-1,6-bisphosphatase II / sedoheptulose-1,7-bisphosphatase: Cyagr_0516.
11. Sedoheptulose 7-phosphate + D-Glyceraldehyde 3-phosphate <=> D-Ribose 5-phosphate + D-Xylulose 5-phosphate (R01641, EC 2.2.1.1). Catalysed by transketolase: Cyagr_2185.
12. D-Ribose 5-phosphate <=> D-Ribulose 5-phosphate (R01056, EC 5.3.1.6). Catalysed by ribose 5-phosphate isomerase A: Cyagr_3025.
13. From the product of step 11: D-Xylulose 5-phosphate <=> D-Ribulose 5-phosphate. D-Ribulose 5-phosphate <=> D-Xylulose 5-phosphate (R01529, EC 5.1.3.1). Catalysed by ribulose-phosphate 3-epimerase: Cyagr_0515.
14. D-Ribulose 5-phosphate <=> D-Ribulose 1,5-bisphosphate. ATP + D-Ribulose 5-phosphate <=> ADP + D-Ribulose 1,5-bisphosphate (R01523, EC 2.7.1.19). Catalysed by phosphoribulokinase: Cyagr_0731.

## De novo purine biosynthesis, PRPP + glutamine => IMP (module M00048, complete in this genome)
1. 5-Phospho-alpha-D-ribose 1-diphosphate + L-Glutamine <=> 5-Phosphoribosylamine. 5-Phosphoribosylamine + Diphosphate + L-Glutamate <=> L-Glutamine + 5-Phospho-alpha-D-ribose 1-diphosphate + H2O (R01072, EC 2.4.2.14). Catalysed by amidophosphoribosyltransferase: Cyagr_2388.
2. 5-Phosphoribosylamine <=> 5'-Phosphoribosylglycinamide. ATP + 5-Phosphoribosylamine + Glycine <=> ADP + Orthophosphate + 5'-Phosphoribosylglycinamide (R04144, EC 6.3.4.13). Catalysed by phosphoribosylamine---glycine ligase: Cyagr_3120.
3. 5'-Phosphoribosylglycinamide <=> 5'-Phosphoribosyl-N-formylglycinamide. 10-Formyltetrahydrofolate + 5'-Phosphoribosylglycinamide <=> Tetrahydrofolate + 5'-Phosphoribosyl-N-formylglycinamide (R04325, EC 2.1.2.2). Catalysed by phosphoribosylglycinamide formyltransferase 1: Cyagr_0590. Alternatively: Formate + ATP + 5'-Phosphoribosylglycinamide <=> ADP + Orthophosphate + 5'-Phosphoribosyl-N-formylglycinamide (R06974, EC 6.3.1.21). Catalysed by phosphoribosylglycinamide formyltransferase 2: Cyagr_2404.
4. 5'-Phosphoribosyl-N-formylglycinamide <=> 2-(Formamido)-N1-(5'-phosphoribosyl)acetamidine. ATP + 5'-Phosphoribosyl-N-formylglycinamide + L-Glutamine + H2O <=> ADP + Orthophosphate + 2-(Formamido)-N1-(5'-phosphoribosyl)acetamidine + L-Glutamate (R04463, EC 6.3.5.3). Catalysed by phosphoribosylformylglycinamidine synthase subunit PurS: Cyagr_0532; phosphoribosylformylglycinamidine synthase subunit PurQ / glutaminase: Cyagr_0533; phosphoribosylformylglycinamidine synthase subunit PurL: Cyagr_2389.
5. 2-(Formamido)-N1-(5'-phosphoribosyl)acetamidine <=> Aminoimidazole ribotide. ATP + 2-(Formamido)-N1-(5'-phosphoribosyl)acetamidine <=> ADP + Orthophosphate + Aminoimidazole ribotide (R04208, EC 6.3.3.1). Catalysed by phosphoribosylformylglycinamidine cyclo-ligase: Cyagr_1645.
6. Aminoimidazole ribotide <=> 5-Carboxyamino-1-(5-phospho-D-ribosyl)imidazole. ATP + Aminoimidazole ribotide + HCO3- <=> ADP + Orthophosphate + 5-Carboxyamino-1-(5-phospho-D-ribosyl)imidazole (R07404, EC 6.3.4.18). Catalysed by 5-(carboxyamino)imidazole ribonucleotide synthase: Cyagr_0644.
7. 5-Carboxyamino-1-(5-phospho-D-ribosyl)imidazole <=> 1-(5-Phospho-D-ribosyl)-5-amino-4-imidazolecarboxylate (R07405, EC 5.4.99.18). Catalysed by 5-(carboxyamino)imidazole ribonucleotide mutase: Cyagr_2861.
8. 1-(5-Phospho-D-ribosyl)-5-amino-4-imidazolecarboxylate <=> 1-(5'-Phosphoribosyl)-5-amino-4-(N-succinocarboxamide)-imidazole. ATP + 1-(5-Phospho-D-ribosyl)-5-amino-4-imidazolecarboxylate + L-Aspartate <=> ADP + Orthophosphate + 1-(5'-Phosphoribosyl)-5-amino-4-(N-succinocarboxamide)-imidazole (R04591, EC 6.3.2.6). Catalysed by phosphoribosylaminoimidazole-succinocarboxamide synthase: Cyagr_3118.
9. 1-(5'-Phosphoribosyl)-5-amino-4-(N-succinocarboxamide)-imidazole <=> 1-(5'-Phosphoribosyl)-5-amino-4-imidazolecarboxamide. 1-(5'-Phosphoribosyl)-5-amino-4-(N-succinocarboxamide)-imidazole <=> Fumarate + 1-(5'-Phosphoribosyl)-5-amino-4-imidazolecarboxamide (R04559, EC 4.3.2.2). Catalysed by adenylosuccinate lyase: Cyagr_3064.
10. 1-(5'-Phosphoribosyl)-5-amino-4-imidazolecarboxamide <=> 1-(5'-Phosphoribosyl)-5-formamido-4-imidazolecarboxamide. 10-Formyltetrahydrofolate + 1-(5'-Phosphoribosyl)-5-amino-4-imidazolecarboxamide <=> Tetrahydrofolate + 1-(5'-Phosphoribosyl)-5-formamido-4-imidazolecarboxamide (R04560, EC 2.1.2.3). Catalysed by phosphoribosylaminoimidazolecarboxamide formyltransferase / IMP cyclohydrolase: Cyagr_2086.
11. 1-(5'-Phosphoribosyl)-5-formamido-4-imidazolecarboxamide <=> IMP. IMP + H2O <=> 1-(5'-Phosphoribosyl)-5-formamido-4-imidazolecarboxamide (R01127, EC 3.5.4.10). Catalysed by phosphoribosylaminoimidazolecarboxamide formyltransferase / IMP cyclohydrolase: Cyagr_2086.

## Pentose phosphate pathway (Pentose phosphate cycle) (module M00004, complete in this genome)
1. beta-D-Glucose 6-phosphate <=> D-Glucono-1,5-lactone 6-phosphate. beta-D-Glucose 6-phosphate + NADP+ <=> D-Glucono-1,5-lactone 6-phosphate + NADPH + H+ (R02736, EC 1.1.1.363, 1.1.1.49). Catalysed by glucose-6-phosphate 1-dehydrogenase: Cyagr_0308. Alternatively: beta-D-Glucose 6-phosphate + NAD+ <=> D-Glucono-1,5-lactone 6-phosphate + NADH + H+ (R10907, EC 1.1.1.363). Catalysed by glucose-6-phosphate 1-dehydrogenase: Cyagr_0308.
2. D-Glucono-1,5-lactone 6-phosphate <=> 6-Phospho-D-gluconate. D-Glucono-1,5-lactone 6-phosphate + H2O <=> 6-Phospho-D-gluconate (R02035, EC 3.1.1.31). Catalysed by 6-phosphogluconolactonase: Cyagr_0520.
3. 6-Phospho-D-gluconate <=> D-Ribulose 5-phosphate. 6-Phospho-D-gluconate + NADP+ <=> D-Ribulose 5-phosphate + CO2 + NADPH + H+ (R01528, EC 1.1.1.44). Catalysed by 6-phosphogluconate dehydrogenase: Cyagr_0519. Alternatively: 6-Phospho-D-gluconate + NAD+ <=> D-Ribulose 5-phosphate + CO2 + NADH + H+ (R10221, EC 1.1.1.343). Catalysed by 6-phosphogluconate dehydrogenase: Cyagr_0519.
4. D-Ribulose 5-phosphate <=> D-Xylulose 5-phosphate. Reaction R01529 (Cyagr_0515), as in step 13 of module M00165.
5. From the product of step 3: D-Ribulose 5-phosphate <=> D-Ribose 5-phosphate. Reaction R01056 (Cyagr_3025), as in step 12 of module M00165.
6. D-Ribose 5-phosphate + D-Xylulose 5-phosphate <=> Sedoheptulose 7-phosphate + D-Glyceraldehyde 3-phosphate. Reaction R01641 (Cyagr_2185), as in step 11 of module M00165.
7. Sedoheptulose 7-phosphate + D-Glyceraldehyde 3-phosphate <=> D-Erythrose 4-phosphate + D-Fructose 6-phosphate. Reaction R08575 (Cyagr_0059, Cyagr_3165), as in step 9 of module M00165.
8. D-Erythrose 4-phosphate + D-Xylulose 5-phosphate <=> D-Fructose 6-phosphate + D-Glyceraldehyde 3-phosphate. Reaction R01067 (Cyagr_2185), as in step 7 of module M00165.
9. D-Fructose 6-phosphate <=> alpha-D-Glucose 6-phosphate. alpha-D-Glucose 6-phosphate <=> D-Fructose 6-phosphate (R13199, EC 5.3.1.9). Catalysed by glucose-6-phosphate isomerase: Cyagr_0585.
10. alpha-D-Glucose 6-phosphate <=> beta-D-Glucose 6-phosphate (R02739, EC 5.3.1.9). Catalysed by glucose-6-phosphate isomerase: Cyagr_0585.

## Valine/isoleucine biosynthesis, pyruvate => valine / 2-oxobutanoate => isoleucine (module M00019, complete in this genome)
1. Pyruvate <=> (S)-2-Acetolactate. (S)-2-Acetolactate + CO2 <=> 2 Pyruvate (R00226, EC 2.2.1.6). Catalysed by acetolactate synthase I/II/III large subunit: Cyagr_0049; acetolactate synthase I/III small subunit: Cyagr_1167.
2. (S)-2-Acetolactate <=> 3-Hydroxy-3-methyl-2-oxobutanoic acid (R05071, EC 1.1.1.86). Catalysed by ketol-acid reductoisomerase: Cyagr_1359.
3. 3-Hydroxy-3-methyl-2-oxobutanoic acid => (R)-2,3-Dihydroxy-3-methylbutanoate. (R)-2,3-Dihydroxy-3-methylbutanoate + NADP+ <=> 3-Hydroxy-3-methyl-2-oxobutanoic acid + NADPH + H+ (R04440, EC 1.1.1.86). Catalysed by ketol-acid reductoisomerase: Cyagr_1359.
- Alternative to steps 2-3: (S)-2-Acetolactate => (R)-2,3-Dihydroxy-3-methylbutanoate. (R)-2,3-Dihydroxy-3-methylbutanoate + NADP+ <=> (S)-2-Acetolactate + NADPH + H+ (R04439, EC 1.1.1.86). Catalysed by ketol-acid reductoisomerase: Cyagr_1359.
4. (R)-2,3-Dihydroxy-3-methylbutanoate <=> 3-Methyl-2-oxobutanoic acid. (R)-2,3-Dihydroxy-3-methylbutanoate <=> 3-Methyl-2-oxobutanoic acid + H2O (R04441, EC 4.2.1.9). Catalysed by dihydroxy-acid dehydratase: Cyagr_0526.
5. 3-Methyl-2-oxobutanoic acid <=> L-Valine. L-Valine + 2-Oxoglutarate <=> 3-Methyl-2-oxobutanoic acid + L-Glutamate (R01214, EC 2.6.1.42). Catalysed by branched-chain amino acid aminotransferase: Cyagr_0566.
6. New starting compound: 2-Oxobutanoate <=> (S)-2-Aceto-2-hydroxybutanoate. Pyruvate + 2-Oxobutanoate <=> (S)-2-Aceto-2-hydroxybutanoate + CO2 (R08648, EC 2.2.1.6). Catalysed by acetolactate synthase I/II/III large subunit: Cyagr_0049; acetolactate synthase I/III small subunit: Cyagr_1167.
7. (S)-2-Aceto-2-hydroxybutanoate <=> (R)-3-Hydroxy-3-methyl-2-oxopentanoate (R05069, EC 1.1.1.86). Catalysed by ketol-acid reductoisomerase: Cyagr_1359.
8. (R)-3-Hydroxy-3-methyl-2-oxopentanoate => (R)-2,3-Dihydroxy-3-methylpentanoate. (R)-2,3-Dihydroxy-3-methylpentanoate + NADP+ <=> (R)-3-Hydroxy-3-methyl-2-oxopentanoate + NADPH + H+ (R05068, EC 1.1.1.86). Catalysed by ketol-acid reductoisomerase: Cyagr_1359.
9. (R)-2,3-Dihydroxy-3-methylpentanoate <=> (S)-3-Methyl-2-oxopentanoic acid. (R)-2,3-Dihydroxy-3-methylpentanoate <=> (S)-3-Methyl-2-oxopentanoic acid + H2O (R05070, EC 4.2.1.9). Catalysed by dihydroxy-acid dehydratase: Cyagr_0526.
10. (S)-3-Methyl-2-oxopentanoic acid <=> L-Isoleucine. L-Isoleucine + 2-Oxoglutarate <=> (S)-3-Methyl-2-oxopentanoic acid + L-Glutamate (R02199, EC 2.6.1.42). Catalysed by branched-chain amino acid aminotransferase: Cyagr_0566.

## Heme biosynthesis, plants and bacteria, glutamate => heme (module M00121, complete in this genome)
1. L-Glutamate <=> L-Glutamyl-tRNA(Glu). tRNA(Glu) + L-Glutamate + ATP <=> L-Glutamyl-tRNA(Glu) + Diphosphate + AMP (R05578, EC 6.1.1.17). Catalysed by glutamyl-tRNA synthetase: Cyagr_1116, Cyagr_3009.
2. L-Glutamyl-tRNA(Glu) <=> (S)-4-Amino-5-oxopentanoate. L-Glutamyl-tRNA(Glu) + NADPH + H+ <=> (S)-4-Amino-5-oxopentanoate + tRNA(Glu) + NADP+ (R04109, EC 1.2.1.70). Catalysed by glutamyl-tRNA reductase: Cyagr_0517.
3. (S)-4-Amino-5-oxopentanoate <=> 5-Aminolevulinate. 5-Aminolevulinate <=> (S)-4-Amino-5-oxopentanoate (R02272, EC 5.4.3.8). Catalysed by glutamate-1-semialdehyde 2,1-aminomutase: Cyagr_1082.
4. 5-Aminolevulinate <=> Porphobilinogen. 2 5-Aminolevulinate <=> Porphobilinogen + 2 H2O (R00036, EC 4.2.1.24). Catalysed by porphobilinogen synthase: Cyagr_1463.
5. Porphobilinogen <=> Hydroxymethylbilane. 4 Porphobilinogen + H2O <=> Hydroxymethylbilane + 4 Ammonia (R00084, EC 2.5.1.61). Catalysed by hydroxymethylbilane synthase: Cyagr_0088.
6. Hydroxymethylbilane <=> Uroporphyrinogen III. Hydroxymethylbilane <=> Uroporphyrinogen III + H2O (R03165, EC 4.2.1.75). Catalysed by uroporphyrinogen-III synthase: Cyagr_2945.
7. Uroporphyrinogen III <=> Coproporphyrinogen III. Uroporphyrinogen III <=> Coproporphyrinogen III + 4 CO2 (R03197, EC 4.1.1.37). Catalysed by uroporphyrinogen decarboxylase: Cyagr_0113.
8. Coproporphyrinogen III <=> Protoporphyrinogen IX. Coproporphyrinogen III + Oxygen <=> Protoporphyrinogen IX + 2 CO2 + 2 H2O (R03220, EC 1.3.3.3). Catalysed by coproporphyrinogen III oxidase: Cyagr_1659. Alternatively: Coproporphyrinogen III + 2 S-Adenosyl-L-methionine <=> Protoporphyrinogen IX + 2 CO2 + 2 L-Methionine + 2 5'-Deoxyadenosine (R06895, EC 1.3.98.3). Catalysed by oxygen-independent coproporphyrinogen III oxidase: Cyagr_1025.
9. Protoporphyrinogen IX <=> Protoporphyrin. Protoporphyrinogen IX + 3 Acceptor <=> Protoporphyrin + 3 Reduced acceptor (R12605, EC 1.3.99.-). Catalysed by protoporphyrinogen IX oxidase: Cyagr_0570.
10. Protoporphyrin <=> Heme. Protoporphyrin + Fe2+ <=> Heme + 2 H+ (R00310, EC 4.98.1.1). Catalysed by protoporphyrin/coproporphyrin ferrochelatase: Cyagr_0051.

## Lycopene biosynthesis, geranylgeranyl-PP => lycopene (module M00097, complete in this genome)
1. Geranylgeranyl diphosphate <=> Prephytoene diphosphate. 2 Geranylgeranyl diphosphate <=> Diphosphate + Prephytoene diphosphate (R02065, EC 2.5.1.32). Catalysed by 15-cis-phytoene synthase: Cyagr_2891.
2. Prephytoene diphosphate <=> 15-cis-Phytoene. Prephytoene diphosphate <=> Diphosphate + 15-cis-Phytoene (R04218, EC 2.5.1.32). Catalysed by 15-cis-phytoene synthase: Cyagr_2891.
3. 15-cis-Phytoene <=> 15,9'-dicis-Phytofluene. 15-cis-Phytoene + Plastoquinone <=> 15,9'-dicis-Phytofluene + Plastoquinol (R09653, EC 1.3.5.5). Catalysed by 15-cis-phytoene desaturase: Cyagr_2890.
4. 15,9'-dicis-Phytofluene <=> 9,15,9'-tricis-zeta-Carotene. 15,9'-dicis-Phytofluene + Plastoquinone <=> 9,15,9'-tricis-zeta-Carotene + Plastoquinol (R09654, EC 1.3.5.5). Catalysed by 15-cis-phytoene desaturase: Cyagr_2890.
5. 9,15,9'-tricis-zeta-Carotene <=> 9,9'-dicis-zeta-Carotene (R09655, EC 5.2.1.12). Catalysed by zeta-carotene isomerase: Cyagr_2886.
6. 9,9'-dicis-zeta-Carotene <=> 7,9,9'-tricis-Neurosporene. 9,9'-dicis-zeta-Carotene + Quinone <=> 7,9,9'-tricis-Neurosporene + Hydroquinone (R09656, EC 1.3.5.6). Catalysed by zeta-carotene desaturase: Cyagr_2942.
7. 7,9,9'-tricis-Neurosporene <=> 7,9,7',9'-tetracis-Lycopene. 7,9,9'-tricis-Neurosporene + Quinone <=> 7,9,7',9'-tetracis-Lycopene + Hydroquinone (R09658, EC 1.3.5.6). Catalysed by zeta-carotene desaturase: Cyagr_2942.
8. 7,9,7',9'-tetracis-Lycopene <=> Lycopene (R07512, EC 5.2.1.13). Catalysed by prolycopene isomerase: Cyagr_0893.
9. From the product of step 2: 15-cis-Phytoene <=> all-trans-Phytofluene. Reaction R09692. No gene is listed for this step.
10. all-trans-Phytofluene <=> all-trans-zeta-Carotene. all-trans-Phytofluene + Acceptor <=> all-trans-zeta-Carotene + Reduced acceptor (R04787, EC 1.3.5.5). Catalysed by 15-cis-phytoene desaturase: Cyagr_2890.
11. all-trans-zeta-Carotene <=> all-trans-Neurosporene. all-trans-zeta-Carotene + Reduced acceptor + Oxygen <=> all-trans-Neurosporene + 2 H2O + Acceptor (R04798, EC 1.3.5.6). Catalysed by zeta-carotene desaturase: Cyagr_2942.
12. all-trans-Neurosporene <=> Lycopene. all-trans-Neurosporene + Reduced acceptor + Oxygen <=> Lycopene + Acceptor + 2 H2O (R04800, EC 1.3.5.6). Catalysed by zeta-carotene desaturase: Cyagr_2942.

## Pimeloyl-ACP biosynthesis, BioC-BioH pathway, malonyl-ACP => pimeloyl-ACP (module M00572, complete in this genome)
1. Malonyl-[acyl-carrier protein] <=> Malonyl-[acp] methyl ester. S-Adenosyl-L-methionine + Malonyl-[acyl-carrier protein] <=> S-Adenosyl-L-homocysteine + Malonyl-[acp] methyl ester (R09543, EC 2.1.1.197). Catalysed by malonyl-CoA O-methyltransferase: Cyagr_3049.
2. Malonyl-[acp] methyl ester <=> 3-Ketoglutaryl-[acp] methyl ester. Malonyl-[acp] methyl ester + Malonyl-[acyl-carrier protein] <=> 3-Ketoglutaryl-[acp] methyl ester + CO2 + Acyl-carrier protein (R10115, EC 2.3.1.179). Catalysed by 3-oxoacyl-[acyl-carrier-protein] synthase II: Cyagr_2184.
3. 3-Ketoglutaryl-[acp] methyl ester <=> 3-Hydroxyglutaryl-[acp] methyl ester. 3-Ketoglutaryl-[acp] methyl ester + NADPH + H+ <=> 3-Hydroxyglutaryl-[acp] methyl ester + NADP+ (R10116, EC 1.1.1.100). Catalysed by 3-oxoacyl-[acyl-carrier protein] reductase: Cyagr_3231.
4. 3-Hydroxyglutaryl-[acp] methyl ester <=> Enoylglutaryl-[acp] methyl ester. 3-Hydroxyglutaryl-[acp] methyl ester <=> Enoylglutaryl-[acp] methyl ester + H2O (R10117, EC 4.2.1.59). Catalysed by 3-hydroxyacyl-[acyl-carrier-protein] dehydratase: Cyagr_3115.
5. Enoylglutaryl-[acp] methyl ester <=> Glutaryl-[acp] methyl ester. Enoylglutaryl-[acp] methyl ester + NADPH + H+ <=> Glutaryl-[acp] methyl ester + NADP+ (R10118, EC 1.3.1.10). Catalysed by enoyl-[acyl-carrier protein] reductase I: Cyagr_2116.
6. Glutaryl-[acp] methyl ester <=> 3-Ketopimeloyl-[acp] methyl ester. Glutaryl-[acp] methyl ester + Malonyl-[acyl-carrier protein] <=> 3-Ketopimeloyl-[acp] methyl ester + CO2 + Acyl-carrier protein (R10119, EC 2.3.1.179). Catalysed by 3-oxoacyl-[acyl-carrier-protein] synthase II: Cyagr_2184.
7. 3-Ketopimeloyl-[acp] methyl ester <=> 3-Hydroxypimeloyl-[acp] methyl ester. 3-Ketopimeloyl-[acp] methyl ester + NADPH + H+ <=> 3-Hydroxypimeloyl-[acp] methyl ester + NADP+ (R10120, EC 1.1.1.100). Catalysed by 3-oxoacyl-[acyl-carrier protein] reductase: Cyagr_3231.
8. 3-Hydroxypimeloyl-[acp] methyl ester <=> Enoylpimeloyl-[acp] methyl ester. 3-Hydroxypimeloyl-[acp] methyl ester <=> Enoylpimeloyl-[acp] methyl ester + H2O (R10121, EC 4.2.1.59). Catalysed by 3-hydroxyacyl-[acyl-carrier-protein] dehydratase: Cyagr_3115.
9. Enoylpimeloyl-[acp] methyl ester <=> Pimeloyl-[acyl-carrier protein] methyl ester. Enoylpimeloyl-[acp] methyl ester + NADPH + H+ <=> Pimeloyl-[acyl-carrier protein] methyl ester + NADP+ (R10122, EC 1.3.1.10). Catalysed by enoyl-[acyl-carrier protein] reductase I: Cyagr_2116.
10. Pimeloyl-[acyl-carrier protein] methyl ester <=> Pimeloyl-[acyl-carrier protein]. Pimeloyl-[acyl-carrier protein] methyl ester + H2O <=> Pimeloyl-[acyl-carrier protein] + Methanol (R09725, EC 3.1.1.85). Catalysed by pimeloyl-[acyl-carrier protein] methyl ester esterase: Cyagr_3050.

## Lysine biosynthesis, DAP aminotransferase pathway, aspartate => lysine (module M00527, complete in this genome)
1. L-Aspartate <=> 4-Phospho-L-aspartate. ATP + L-Aspartate <=> ADP + 4-Phospho-L-aspartate (R00480, EC 2.7.2.4). Catalysed by aspartate kinase: Cyagr_2280.
2. 4-Phospho-L-aspartate <=> L-Aspartate 4-semialdehyde. L-Aspartate 4-semialdehyde + Orthophosphate + NADP+ <=> 4-Phospho-L-aspartate + NADPH + H+ (R02291, EC 1.2.1.11). Catalysed by aspartate-semialdehyde dehydrogenase: Cyagr_2292.
3. L-Aspartate 4-semialdehyde <=> (2S,4S)-4-Hydroxy-2,3,4,5-tetrahydrodipicolinate. L-Aspartate 4-semialdehyde + Pyruvate <=> (2S,4S)-4-Hydroxy-2,3,4,5-tetrahydrodipicolinate + H2O (R10147, EC 4.3.3.7). Catalysed by 4-hydroxy-tetrahydrodipicolinate synthase: Cyagr_2291.
4. (2S,4S)-4-Hydroxy-2,3,4,5-tetrahydrodipicolinate <=> 2,3,4,5-Tetrahydrodipicolinate. 2,3,4,5-Tetrahydrodipicolinate + NAD+ + H2O <=> (2S,4S)-4-Hydroxy-2,3,4,5-tetrahydrodipicolinate + NADH + H+ (R04198, EC 1.17.1.8). Catalysed by 4-hydroxy-tetrahydrodipicolinate reductase: Cyagr_0791. Alternatively: 2,3,4,5-Tetrahydrodipicolinate + NADP+ + H2O <=> (2S,4S)-4-Hydroxy-2,3,4,5-tetrahydrodipicolinate + NADPH + H+ (R04199, EC 1.17.1.8). Catalysed by 4-hydroxy-tetrahydrodipicolinate reductase: Cyagr_0791.
5. 2,3,4,5-Tetrahydrodipicolinate <=> LL-2,6-Diaminoheptanedioate. LL-2,6-Diaminoheptanedioate + 2-Oxoglutarate <=> 2,3,4,5-Tetrahydrodipicolinate + L-Glutamate + H2O (R07613, EC 2.6.1.83). Catalysed by LL-diaminopimelate aminotransferase: Cyagr_1874.
6. LL-2,6-Diaminoheptanedioate <=> meso-2,6-Diaminoheptanedioate (R02735, EC 5.1.1.7). Catalysed by diaminopimelate epimerase: Cyagr_0580.
7. meso-2,6-Diaminoheptanedioate <=> L-Lysine. meso-2,6-Diaminoheptanedioate <=> L-Lysine + CO2 (R00451, EC 4.1.1.20). Catalysed by diaminopimelate decarboxylase: Cyagr_0209.

## PreQ1 biosynthesis, GTP => 7-Aminomethyl-7-deazaguanine (module M00988, complete in this genome)
1. GTP <=> Formamidopyrimidine nucleoside triphosphate. GTP + H2O <=> Formamidopyrimidine nucleoside triphosphate (R00428, EC 3.5.4.16). Catalysed by GTP cyclohydrolase IA: Cyagr_0035.
2. Formamidopyrimidine nucleoside triphosphate <=> 2,5-Diaminopyrimidine nucleoside triphosphate. Formamidopyrimidine nucleoside triphosphate + H2O <=> 2,5-Diaminopyrimidine nucleoside triphosphate + Formate (R05046, EC 3.5.4.16). Catalysed by GTP cyclohydrolase IA: Cyagr_0035.
3. 2,5-Diaminopyrimidine nucleoside triphosphate <=> 2,5-Diamino-6-(5'-triphosphoryl-3',4'-trihydroxy-2'-oxopentyl)-amino-4-oxopyrimidine (R05048, EC 3.5.4.16). Catalysed by GTP cyclohydrolase IA: Cyagr_0035.
4. 2,5-Diamino-6-(5'-triphosphoryl-3',4'-trihydroxy-2'-oxopentyl)-amino-4-oxopyrimidine <=> 7,8-Dihydroneopterin 3'-triphosphate. 7,8-Dihydroneopterin 3'-triphosphate + H2O <=> 2,5-Diamino-6-(5'-triphosphoryl-3',4'-trihydroxy-2'-oxopentyl)-amino-4-oxopyrimidine (R04639, EC 3.5.4.16). Catalysed by GTP cyclohydrolase IA: Cyagr_0035.
5. 7,8-Dihydroneopterin 3'-triphosphate <=> 6-Carboxy-5,6,7,8-tetrahydropterin. 7,8-Dihydroneopterin 3'-triphosphate + H2O <=> 6-Carboxy-5,6,7,8-tetrahydropterin + Acetaldehyde + Triphosphate (R09959, EC 4.1.2.50). Catalysed by 6-pyruvoyltetrahydropterin/6-carboxytetrahydropterin synthase: Cyagr_2953, Cyagr_3319.
6. 6-Carboxy-5,6,7,8-tetrahydropterin <=> 7-Carboxy-7-carbaguanine. 6-Carboxy-5,6,7,8-tetrahydropterin <=> 7-Carboxy-7-carbaguanine + Ammonia (R10002, EC 4.3.99.3). Catalysed by 7-carboxy-7-deazaguanine synthase: Cyagr_2529.
7. 7-Carboxy-7-carbaguanine <=> 7-Cyano-7-carbaguanine. 2 ATP + Ammonia + 7-Carboxy-7-carbaguanine <=> 2 AMP + 2 Diphosphate + 7-Cyano-7-carbaguanine (R09978, EC 6.3.4.20). Catalysed by 7-cyano-7-deazaguanine synthase: Cyagr_2531.
